# Nitrogen cycle - Parageobacillus thermoglucosidasius DSM 2542
KEGG pathway ptl01310
Organism: Parageobacillus thermoglucosidasius DSM 2542 (Prokaryotes > Bacteria > Bacilli > Parageobacillus)
Derived from the reference map by orthology, which does not show that the pathway is active here.
Class: Pathway map

## Denitrification, nitrate => nitrogen (module M00529, partly present)
1. Nitrate => Nitrite. Nitrite + Acceptor + H2O <=> Nitrate + Reduced acceptor (R00798, EC 1.7.99.-). Catalysed by nitrate reductase / nitrite oxidoreductase, alpha subunit: narZ (AOT13_11785); nitrate reductase / nitrite oxidoreductase, beta subunit: narH (AOT13_11780); nitrate reductase gamma subunit: AOT13_11770.
2. Nitrite => Nitric oxide. Nitric oxide + H2O + Ferricytochrome c <=> Nitrite + Ferrocytochrome c + H+ (R00783, EC 1.7.2.1). Catalysed by nitrite reductase (NO-forming): AOT13_07200. Alternatively: Nitric oxide + H2O + Oxidized azurin <=> Nitrite + Reduced azurin + H+ (R00785, EC 1.7.2.1). Catalysed by nitrite reductase (NO-forming): AOT13_07200.
3. Nitric oxide => Nitrous oxide. 2 Nitric oxide + 2 Ferrocytochrome c + 2 H+ <=> Nitrous oxide + 2 Ferricytochrome c + H2O (R00294, EC 1.7.2.5). Catalysed by nitric oxide reductase subunit B: AOT13_07165.
4. Nitrous oxide => Nitrogen. Reaction R02804. No gene is listed for this step.

## Further reactions
* Nitrite => Ammonia. Ammonia + 2 H2O + 6 Oxidized ferredoxin <=> Nitrite + 6 Reduced ferredoxin + 6 H+ (R00790, EC 1.7.7.1). Catalysed by ferredoxin-nitrite reductase: AOT13_05575.
* Nitrate => Nitrite. Nitrate + Hydroquinone <=> Nitrite + Quinone + H2O (R09497, EC 1.7.5.1). Catalysed by nitrate reductase / nitrite oxidoreductase, alpha subunit: narZ; nitrate reductase / nitrite oxidoreductase, beta subunit: narH; nitrate reductase gamma subunit: AOT13_11770.
